A KEGG organism pathway
Organism: Paenibacillus sonchi (Prokaryotes > Bacteria > Bacilli > Paenibacillus)
The steps and any description are KEGG's general ones. This genome's genes are matched to them by orthology.

Reaction sequence 1:
Step 1: Nitrate => Nitrite. Nitrite + H2O + 2 Oxidized ferredoxin <=> Nitrate + 2 Reduced ferredoxin (R00791, EC 1.7.7.2). Catalysed by ferredoxin-nitrate reductase: JI735_07680. Alternatively: Nitrite + Acceptor + H2O <=> Nitrate + Reduced acceptor (R00798, EC 1.7.99.-). Catalysed by nitrate reductase / nitrite oxidoreductase, alpha subunit: JI735_25235; nitrate reductase / nitrite oxidoreductase, beta subunit: narH (JI735_25230); nitrate reductase gamma subunit: narI (JI735_25220).
Step 2: Nitrite => Ammonia. Ammonia + 2 H2O + 6 Oxidized ferredoxin <=> Nitrite + 6 Reduced ferredoxin + 6 H+ (R00790, EC 1.7.7.1). Catalysed by ferredoxin-nitrite reductase: JI735_05840. Alternatively: Ammonia + 3 NAD+ + 2 H2O <=> Nitrite + 3 NADH + 3 H+ (R00787, EC 1.7.1.4). Catalysed by nitrite reductase [NAD(P)H] small subunit: nirD (JI735_24490), nirD (JI735_31450); nitrite reductase [NAD(P)H] large subunit: JI735_24485. Alternatively: Ammonia + 3 NADP+ + 2 H2O <=> Nitrite + 3 NADPH + 3 H+ (R00789, EC 1.7.1.4). Catalysed by nitrite reductase [NAD(P)H] small subunit: nirD; nitrite reductase [NAD(P)H] large subunit: JI735_24485.

Further reactions:
Nitrogen => Ammonia. 16 ATP + Nitrogen + 8 Reduced ferredoxin + 8 H+ + 16 H2O <=> 16 Orthophosphate + 16 ADP + 8 Oxidized ferredoxin + 2 Ammonia + Hydrogen (R05185, EC 1.18.6.1). Catalysed by nitrogenase molybdenum-iron protein alpha chain: nifD (JI735_02660); nitrogenase iron protein NifH: nifH (JI735_02665); nitrogenase molybdenum-iron protein beta chain: nifK (JI735_02655).
Nitrate => Nitrite. Nitrate + Hydroquinone <=> Nitrite + Quinone + H2O (R09497, EC 1.7.5.1). Catalysed by nitrate reductase / nitrite oxidoreductase, alpha subunit: JI735_25235; nitrate reductase / nitrite oxidoreductase, beta subunit: narH; nitrate reductase gamma subunit: narI.

This pathway is Nitrogen cycle - Paenibacillus sonchi.
KEGG pathway pson01310
Class: Pathway map

Modules complete in this genome:
Assimilatory nitrate reduction, nitrate => ammonia (M00531)
Nitrogen fixation, nitrogen => ammonia (M00175)
